Path2Models BMID000000141819: Butirosin and neomycin biosynthesis
Organism: Clostridium botulinum (strain Kyoto / Type A2)
2 reactions and 6 genes.
The model assigns no subsystems; reactions are grouped by the KEGG pathway of their KEGG reaction, so a group may be only a fragment of its pathway. Arrows are two-way because the pipeline did not curate directions.

- H(+) + beta-D-glucose 6-phosphate(2-) + ADP ⇌ ATP + D-glucopyranose in the intracellular. ATP:D-glucose 6-phosphotransferase (EC 2.7.1.1, 2.7.1.2), encoded by CLM_1845. KEGG R00299.
- 2 H(+) + flavin mononucleotide + NADPH ⇌ FMNH2 + NADP(+) in the intracellular. FMNH2:NADP+ oxidoreductase (EC 1.5.1.-, 1.5.1.29, 1.5.1.38, 1.5.1.39), encoded by MetaCyc_GCO3_801_MONOMER or MetaCyc_GCO3_958_MONOMER or MetaCyc_GCO3_2104_MONOMER or MetaCyc_GCO3_3486_MONOMER or MetaCyc_GCO3_3951_MONOMER. KEGG R05706.